One subsystem of Gut microbiome atlas model msp_1528, a genome-scale metabolic model of Olsenella sp. An188 (metagenomic species pangenome msp_1528): 11 reactions.
The model file names no subsystems; reactions are grouped by the subsystem or pathway that their identifiers have in BiGG, VMH, KEGG or MetaCyc, so a group may be only a fragment of its pathway.

reaction | equation | compartment | EC | gene rule | PMID
UDPglucose 4-epimerase | UDP-glucose <-> UDP-galactose | cytosol | 5.1.3.2 | - | -
UDP-D-galactopyranose furanomutase | UDP-galactose <-> UDP-D-galacto-1,4-furanose | cytosol | 5.4.99.9 | - | -
UDPglucose:alpha-D-galactose-1-phosphate uridylyltransferase | UDP-glucose + D-Galactose 1-phosphate <-> UDP-galactose + Glucose-1-phosphate | cytosol | 2.7.7.12 | - | -
alpha-D-Glucoside glucohydrolase | H2O + Sucrose -> D-Glucose + D-Fructose | cytosol | 3.2.1.20, 3.2.1.26, 3.2.1.48 | - | -
ATP:D-galactose 1-phosphotransferase | ATP + Galactose -> ADP + D-Galactose 1-phosphate | cytosol | 2.7.1.6 | - | -
D-Galactose 6-phosphate ketol-isomerase | 6-Phospho-D-galactose <-> D-Tagatose 6-phosphate | cytosol | 5.3.1.26 | - | -
ATP:D-tagatose-6-phosphate 1-phosphotransferase | ATP + D-Tagatose 6-phosphate -> ADP + D-Tagatose 1,6-biphosphate | cytosol | 2.7.1.11, 2.7.1.144, 2.7.1.145, 2.7.1.56 | - | -
D-Tagatose 1,6-bisphosphate triosephosphate lyase | D-Tagatose 1,6-biphosphate <-> Glycerone-phosphate + Glyceraldehyde3-phosphate | cytosol | 4.1.2.40 | - | -
Protein-N(pai)-phosphohistidine:sugar N(pai)-phosphotransferase | H+ + Dulcose + Protein N-pros-phosphohistidine -> Galactitol 1-phosphate + Protein histidine | cytosol | 2.7.1.69 | - | -
Protein-N(pai)-phosphohistidine:N-Acetyl-D-galactosamine | H+ + N-Acetyl-D-chondrosamine + Protein N-pros-phosphohistidine -> N-Acetyl-D-galactosamine 6-phosphate + Protein histidine | cytosol | 2.7.1.69 | - | -
Protein-N(pai)-phosphohistidine:D-Galactosamine | H+ + D-Chondrosamine + Protein N-pros-phosphohistidine -> D-Galactosamine 6-phosphate + Protein histidine | cytosol | 2.7.1.69 | - | -

Subsystem: Galactose metabolism